32021.6 (emmamglass/PATHGENN): Reactions with no subsystem
Organism: Campylobacter jejuni subsp. doylei
95 reactions and 85 genes.
Identifiers like cjd:JJD26997_0062 are KEGG genes, often of other species, which seem to stand in for this genome's matching genes.

1. [enzyme]-S-sulfanylcysteine:tRNA-uridine sulfurtransferase(ATP-hydrolysing), EC 2.8.1.4
   ATP + tRNA uridine + C15812 <-> tRNA containing s2U + AMP + C15811 + PPi  (cytosol)
   Genes: cjd:JJD26997_0062 or cjd:JJD26997_1992 or loki:Lokiarch_10700

2. Methanol Hydrogen Peroxide Oxidoreductase, EC 1.11.1.21, 1.11.1.6, 1.11.1.7
   H2O2 + Methanol -> Formaldehyde + 2 H2O  (cytosol)
   Genes: cjd:JJD26997_0265

3. Pled, EC 2.7.7.65
   2 GTP <-> cdiGMP + 2 PPi + 2 H+  (cytosol)
   Genes: tjr:TherJR_1765 or caby:Cabys_1654 or lsd:EMK97_18055 or tfr:BR63_17360 or hmr:Hipma_0333 or dsf:UWK_03168 or mpz:Marpi_0688 or gtl:EP073_05690 or mzi:HWN40_06070 or wen:wHa_01880 or had:CDV25_03565 or paco:AACT_2886 or acaa:ACAN_0617 or slac:SKTS_23530 or micg:GJV80_17860

4. Phosphodiesterase (Misleading), EC 3.1.4.52
   H2O + cdiGMP <-> 5'-Phosphoguanylyl(3'->5')guanosine + H+  (cytosol)
   Genes: mad:HP15_p187g91 or amac:MASE_09290 or scot:HBA18_16695

5. Atp:L-Selenomethione S-Adenosyltransferase, EC 2.5.1.6
   Selenomethionine + H2O + ATP <-> Se-Adenosylselenomethionine + Phosphate + PPi + H+  (cytosol)
   Genes: cjd:JJD26997_0626

6. 3'(2'),5'-BISPHOSPHATE-NUCLEOTIDASE-RXN, EC 3.1.3.7
   Adenosine 3-5-bisphosphate + H2O -> Phosphate + AMP  (cytosol)
   Genes: cjd:JJD26997_2054 or kst:KSMBR1_2007 or dal:Dalk_2742

7. ATP:N-acetyl-D-glucosamine 1-phosphotransferase, EC 2.7.1.162
   N-Acetyl-beta-D-glucosamine + ATP <-> 2-acetamido-2-deoxy-1-O-phosphonato-alpha-D-glucopyranose + ADP + H+  (cytosol)
   Genes: ara:Arad_0037

8. CTP:tRNA cytidylyltransferase, EC 2.7.7.72
   tRNA with a 3' cytidine + CTP <-> tRNA with a 3' CC + PPi + H+  (cytosol)
   Genes: cjd:JJD26997_1222

9. ATP:tRNA adenylyltransferase, EC 2.7.7.72
   tRNA with a 3' CC + ATP <-> tRNA with a 3' CCA end + PPi + H+  (cytosol)
   Genes: cjd:JJD26997_1222

10. tRNA containing 5-carboxymethylaminomethyl-2-thiouridine:oxygenoxidoreductase, EC 1.5.3.-
   tRNA containing cnm5s2U + H2O + O2 <-> tRNA containing 5-aminomethyl-2-thiouridine + H2O2 + Glyoxalate  (cytosol)
   Genes: cjd:JJD26997_0457

11. Ornithine Ketoacid Aminotransferase, EC 2.6.1.13
   Glyoxalate + Ornithine -> Glycine + L-Glutamate5-semialdehyde  (cytosol)

12. Protein biosynthesis
   0.5 L-Alanine + 0.25 L-Arginine + 0.5 L-Asparagine + 0.5 L-Aspartate + 0.05 L-Cysteine + 0.25 L-Glutamine + 0.5 L-Glutamate + 0.5 Glycine + 0.05 L-Histidine + 0.5 L-Isoleucine + 0.5 L-Leucine + 0.5 L-Lysine + 0.25 L-Methionine + 0.5 L-Phenylalanine + 0.25 L-Proline + 0.5 L-Serine + 0.5 L-Threonine + 0.05 L-Tryptophan + 0.25 L-Tyrosine + 0.5 L-Valine + H2O + 20 ATP -> Protein biosynthesis + 20 ADP + 20 Phosphate  (cytosol)

13. Biomass Reaction
   0.4 Protein biosynthesis + 0.15 RNA transcription + 0.05 DNA replication + 0.05 Lipid + 0.2 Cofactor Pool + 20 H2O + 20 ATP -> Biomass + 20 ADP + 20 Phosphate  (cytosol)

14. S-adenosyl-L-methionine:tRNA 5-methylaminomethyl-2-thiouridinemethyltransferase, EC 2.1.1.61
   tRNA containing 5-aminomethyl-2-thiouridine + S-Adenosyl-L-methionine <-> tRNA containing 5-methylaminomethyl-2-thiouridylate + S-Adenosyl-homocysteine + H+  (cytosol)
   Genes: cjd:JJD26997_0457

15. precorrin-6Y C5,15-methyltransferase (decarboxylating), EC 2.1.1.132
   Cobalt-precorrin 6B + 2 S-Adenosyl-L-methionine <-> Cobalt-precorrin 8 + CO2 + 2 S-Adenosyl-homocysteine + H+  (cytosol)
   Genes: mmx:MmarC6_1451

16. Acylphosphatase, EC 3.6.1.7
   1,3-Bisphospho-D-glycerate + H2O -> 3-Phosphoglycerate + Phosphate + H+  (cytosol)
   Genes: laca:LAC1533_1324

17. (FeFe)-hydrogenase, EC 1.12.7.2, 1.12.99.-
   2 H+ + 2 Reducedferredoxin <-> H2 + 2 Oxidizedferredoxin  (cytosol)
   Genes: hala:Hrd1104_02775 or atm:ANT_22050 or mfo:Metfor_0144

18. 2-oxoglutarate synthase, EC 1.2.7.3
   CO2 + H+ + Succinyl-CoA + Reducedferredoxin <-> CoA + 2-Oxoglutarate + Oxidizedferredoxin  (cytosol)
   Genes: cjj:CJJ81176_0560 or cjd:JJD26997_1394 or cje:Cj0538 or cjd:JJD26997_1393

19. Ornithine Aminotransferase
   2-Oxoglutarate + 2,5-Diaminopentanoate -> L-Glutamate + L-Glutamate5-semialdehyde  (cytosol)

20. Hydrogen-sulfide:ferredoxin oxidoreductase, EC 1.8.7.1
   Selenite + 7 H+ + 6 Reducedferredoxin <-> Selenide + 3 H2O + 6 Oxidizedferredoxin  (cytosol)
   Genes: wsu:WS1004 or stq:Spith_1681

21. Hydrogen selenide:NADP+ oxidoreductase, EC 1.8.1.2
   3 H2O + 3 NADPH + Selenide -> 3 NADP + 10 H+ + Selenite  (cytosol)

22. AMP,sulfite:(acceptor) oxidoreductase, EC 1.8.99.2
   AMP + 2 Cytochrome c3+ + Selenite <-> 2 Cytochrome c2+ + Adenylylselenate  (cytosol)
   Genes: amt:Amet_3494

23. Cytochrome C Oxidase, EC 1.7.2.1, 1.9.3.1
   O2 + 4 Cytochrome c2+ + 4 H+ <-> 4 Cytochrome c3+ + 2 H2O  (cytosol)
   Genes: hhy:Halhy_4875 or boz:DBV39_15550

24. Nitrite:(acceptor) oxidoreductase, EC 1.7.99.4
   H2O + Nitrite + 2 Cytochrome c3+ <-> Nitrate + 3 H+ + 2 Cytochrome c2+  (cytosol)
   Genes: cjj:CJJ81176_0801 or hjt:DVR14_02210

25. Thiosulfate:ferricytochrome-c oxidoreductase, EC 1.8.2.2
   2 H2S2O3 + 2 Cytochrome c3+ -> Tetrathionate + 2 H+ + 2 Cytochrome c2+  (cytosol)

26. ATP:adenylylsulfate 3'-phosphotransferase, EC 2.7.1.25
   Adenylylselenate + ATP <-> 3'-Phosphoadenylylselenate + ADP + H+  (cytosol)
   Genes: pmob:HG718_01310 or cad:Curi_c25190 or bju:BJ6T_83700 or ahu:A6A40_03165 or taz:TREAZ_1731 or ave:Arcve_1017

27. O3-Acetyl-L-serine acetate-lyase (adding hydrogen sulfide), EC 2.5.1.47, 2.5.1.49
   H2S2O3 + O-Acetyl-L-serine + trdrd <-> Sulfite + L-Cysteine + Acetate + H+ + trdox  (cytosol)
   Genes: cjd:JJD26997_2102 or cjd:JJD26997_0902

28. Hydrogen Sulfide Nadp Oxidoreductase
   3 H2O + NADP + H2S <-> NADPH + 5 H+ + Sulfite  (cytosol)
   Genes: mdr:MDOR_23490

29. phosphopantothenate-cysteine ligase
   CTP + L-Cysteine + 4-phosphopantothenate -> Phosphate + H+ + CDP + (R)-4'-Phosphopantothenoyl-L-cysteine  (cytosol)

30. thiazole synthesis from xylulose
   L-Tyrosine + L-Cysteine + 1-Deoxy-D-xylulose -> H2O + CO2 + NH3 + Pyruvate + 2 H+ + 4-Methyl-5--2-hydroxyethyl-thiazole + 4-Hydroxy-benzylalcohol  (cytosol)

31. (S)-2-Acetolactate pyruvate-lyase (carboxylating), EC 2.2.1.6
   2-Hydroxyethyl-ThPP + Pyruvate <-> (2S)-2-hydroxy-2-methyl-3-oxobutanoate + TPP  (cytosol)
   Genes: cjd:JJD26997_1095 or cjd:JJD26997_1096

32. (S)-2-Aceto-2-hydroxybutanoate pyruvate-lyase (carboxylating), EC 2.2.1.6
   2-Oxobutyrate + 2-Hydroxyethyl-ThPP <-> 2-Aceto-2-hydroxybutanoate + TPP  (cytosol)
   Genes: cjd:JJD26997_1095 or cjd:JJD26997_1096

33. 2-Acetolactate pyruvate-lyase (carboxylating), EC 2.2.1.6
   Pyruvate + 2-Hydroxyethyl-ThPP <-> TPP + ALCTT  (cytosol)
   Genes: cjd:JJD26997_1095 or cjd:JJD26997_1096

34. Hypothetical enzyme
   H2O + Pyruvate + H+ + Glyceraldehyde3-phosphate -> 1-Deoxy-D-xylulose + Phosphate + CO2  (cytosol)

35. 4-hydroxy-benzyl-alcohol dehydrogenase
   4-Hydroxy-benzylalcohol + NAD -> p-Hydroxybenzaldehyde + NADH + H+  (cytosol)

36. Malate Oxidase, EC 1.1.3.3
   O2 + L-Malate -> H2O2 + Oxaloacetate  (cytosol)
   Genes: cjd:JJD26997_1565

37. 4-(phosphonooxy)threonine:NAD oxidoreductase, EC 1.1.1.262
   NAD + 4-(Phosphonooxy)-threonine -> NADH + CO2 + 3-Amino-2-oxopropyl phosphate  (cytosol)
   Genes: rhj:HZY79_12550 or cjd:JJD26997_0486

38. Udp-N-Acetyl-D-Galactosamine:D-Glucuronyl-N-Acetyl-1,3-Beta-D-Galactosaminylproteoglycan Beta-1,4-N-Acetylgalactosaminyltransferase, EC 2.4.1.175
   D-Glucuronyl-N-acetyl-1,3-beta-D-galactosaminylproteoglycan + UDP-N-acetyl-D-galactosamine <-> N-Acetyl-beta-D-galactosaminyl-1,4-beta-D-glucuronyl-N-acetyl-1,3- beta-D-galactosaminylproteoglycan + UDP  (cytosol)
   Genes: fbl:Fbal_0446

39. Alpha-D-Glucuronate:N-Acetyl-Beta-D-Galactosaminyl-(1->4)-Beta-D-Glucuronosyl-Proteoglycan 3-Beta-Glucuronosyltransferase, EC 2.4.1.226
   N-Acetyl-beta-D-galactosaminyl-(1->4)-beta-D- glucuronosylproteoglycan + UDPglucuronate <-> beta-D-Glucuronosyl-(1->3)-N-acetyl-beta-D-galactosaminyl-(1->4)- beta-D-glucuronosylproteoglycan + UDP  (cytosol)
   Genes: fbl:Fbal_0446

40. Plastoquinol:oxidized-plastocyanin oxidoreductase, EC 1.10.9.1
   Plastoquinol-9 + 2 Oxidized plastocyanin <-> Plastoquinone A + 2 Reduced plastocyanin + 2 H+  (cytosol)
   Genes: cthm:CFE_0594

41. Plastoquinol:oxidized-plastocyanin oxidoreductase, EC 1.10.9.1
   Plastoquinol-1 + 2 Oxidized plastocyanin <-> Plastoquinone-1 + 2 H+ + 2 Reduced plastocyanin  (cytosol)
   Genes: cthm:CFE_0594

42. 3-Methyl-2-Oxobutanoate:Lipoamide Oxidoreductase(Decarboxylating And Acceptor-2-Methylpropanoylating), EC 1.2.4.4
   Lipoamide + H+ + 3-Methyl-2-oxobutanoate -> S-(2-Methylpropionyl)-dihydrolipoamide + CO2  (cytosol)
   Genes: sta:STHERM_c19760

43. 2-oxoisovalerate dehydrogenase, putative / 3-methyl-2-oxobutanoate dehydrogenase, putative / branched-chain alpha-keto acid dehydrogenase E1 alpha subunit, putative, EC 1.2.4.4
   2-Oxo-3-methylvalerate + H+ + Lipoamide <-> S-(2-Methylbutanoyl)-dihydrolipoamide + CO2  (cytosol)
   Genes: sta:STHERM_c19760

44. N-Acetylmuramoyl-Ala amidohydrolase, EC 3.5.1.28
   N-Acetylmuramoyl-Ala + H2O <-> N-Acetyl-D-muramoate + L-Alanine  (cytosol)
   Genes: cjd:JJD26997_0456 or cth:Cthe_0605 or thet:F1847_00260

45. UDP-N-acetyl-D-glucosamine:protein-O-beta-N-acetyl-D-glucosaminyl transferase, EC 2.4.1.255
   [Protein]-L-serine + UDP-N-acetylglucosamine <-> [Protein]-3-O-(N-acetyl-D-glucosaminyl)-L-serine + UDP  (cytosol)
   Genes: htq:FRZ44_11400 or cya:CYA_1007

46. Acetaldehyde oxime hydro-lyase, EC 4.99.1.5
   Aldoxime <-> H2O + R-CN  (cytosol)
   Genes: noh:G5V57_16060

47. Monocarboxylic acid amide amidohydrolase, EC 3.5.1.4
   Monocarboxylic acid amide + H2O <-> NH3 + Carboxylic acid  (cytosol)
   Genes: lagg:B0E33_10030 or vei:Veis_0353

48. UDP-glucose:ditrans,octacis-undecaprenyl-phosphate glucose phosphotransferase, EC 2.7.8.31
   (2Z,6Z,10Z,14Z,18Z,22Z,26Z,30Z,34E,38E)-3,7,11,15,19,23,27,31,35,39,43-undecamethyltetratetraconta-2,6,10,14,18,22,26,30,34,38,42-undecaen-1-yl phosphate + UDP-glucose <-> alpha-D-Glucopyranosyl-diphospho-ditrans,octacis-undecaprenol + UMP  (cytosol)
   Genes: bic:LMTR13_09660

49. 1.3.1.10-RXN, EC 1.3.1.104, 1.3.1.39
   Acyl-[acyl-carrier protein] + NADP <-> trans-2,3-Dehydroacyl-[acyl-carrier protein] + NADPH + H+  (cytosol)
   Genes: cjd:JJD26997_1734

50. Aconitate Hydratase, Glyoxysome, EC 4.2.1.3
   Citrate <-> Isocitrate  (cytosol)
   Genes: cjd:JJD26997_0985

51. dTDPglucose 4-epimerase, EC 5.1.3.2
   dTDPglucose <-> dTDP-galactose  (cytosol)
   Genes: cjd:JJD26997_0590

52. Os03g0599800 protein, EC 5.4.99.30
   UDP-L-arabinofuranose <-> UDP-L-arabinose  (cytosol)
   Genes: cjd:JJD26997_0717

53. Histidinol dehydrogenase, EC 1.1.1.23
   H2O + 2 NAD + L-Histidinol <-> 2 NADH + 3 H+ + L-Histidine  (cytosol)
   Genes: tpi:TREPR_3204 or cjd:JJD26997_1951

54. Glucose 6-Phosphate Dehydrogenase (G6P-A), EC 1.1.1.49
   NADP + 6-O-phosphonato-alpha-D-glucopyranose <-> NADPH + H+ + 6-phospho-D-glucono-1-5-lactone  (cytosol)
   Genes: cjd:JJD26997_1270

55. NADH:(quinone-acceptor) oxidoreductase, EC 1.6.5.2
   Vitamin K + NADH + H+ <-> Reduced Vitamin K + NAD  (cytosol)
   Genes: meth:MBMB1_1731

56. tRNA-guanine:queuine tRNA-ribosyltransferase, EC 2.4.2.29
   Base Q + tRNA guanine <-> tRNA queuine + Guanine  (cytosol)
   Genes: psf:PSE_3210 or cjd:JJD26997_0779

57. (5-L-Glutamyl)-Peptide:Se-Methylselenocysteine 5-Glutamyltransferase, EC 2.3.2.2
   Se-Methylselenocysteine + (5-L-Glutamyl)-peptide <-> 5-L-Glutamyl-Se-methylselenocysteine + Peptide  (cytosol)
   Genes: cjd:JJD26997_0042

58. gamma-glutamyltranspeptidase family protein, EC 2.3.2.2
   Leukotriene C4 + H2O <-> LTD4 + 2-Aminoglutaric acid  (cytosol)
   Genes: cjd:JJD26997_0042

59. Gamma Glutamyl Beta Aminopropiononitrile Amidohydrolase
   2-Aminoglutaric acid + H+ + L-3-Cyanoalanine -> gamma-Glutamyl-3-aminopropiononitrile + H2O + CO2  (cytosol)
   Genes: cjd:JJD26997_0042

60. Arginase
   H2O + L-Arginine -> 2,5-Diaminopentanoate + Urea  (cytosol)

61. RXN0-902
   HYXN + H2O -> 2 H+ + XAN  (cytosol)

62. 4-amino-5-hydroxymethyl-2-methylpyrimidine synthetase
   H2O + AIR -> 0.5 O2 + Phosphate + Glycolaldehyde + Toxopyrimidine  (cytosol)

63. dCMP deaminase (CMP), EC 3.5.4.12
   H2O + CMP + H+ -> NH3 + UMP  (cytosol)

64. Sodium Pump, EC 3.6.3.9, 7.2.2.l
   H2O [extracellular] + 2 K+ [extracellular] + ATP [cytosol] + 3 Na+ [extracellular] -> 2 K+ [cytosol] + 3 Na+ [cytosol] + ADP [cytosol] + Phosphate [cytosol] + H+ [cytosol]

65. glycerol-3-phosphate acyltransferase (C14:0), EC 2.3.1.15
   Glycerol-3-phosphate + Myristoyl-ACP -> ACP + 1-tetradecanoyl-sn-glycerol 3-phosphate  (cytosol)

66. 1-tetradecanoyl-sn-glycerol 3-phosphate O-acyltransferase (n-C14:0), EC 2.3.1.51
   1-tetradecanoyl-sn-glycerol 3-phosphate + H+ + Myristoyl-ACP -> 1,2-ditetradecanoyl-sn-glycerol 3-phosphate + ACP  (cytosol)

67. Phosphatidate phosphatase (n-C14:0), EC 3.1.3.4
   1,2-ditetradecanoyl-sn-glycerol 3-phosphate + H2O -> 1,2-Diacyl-sn-glycerol ditetradecanoyl + Phosphate + H+  (cytosol)

68. myristoyl-UDP-glucosyltransferase (monoglucosyl)
   UDP-glucose + 1,2-Diacyl-sn-glycerol ditetradecanoyl -> UDP + Monoglucosyl-1,2 dimyristoylglycerol  (cytosol)

69. myristoyl-UDP-glucosyltransferase (diglucosyl)
   Monoglucosyl-1,2 dimyristoylglycerol + UDP-glucose -> Diglucosyl-1,2 dimyristoylglycerol + UDP  (cytosol)

70. Lipid composition
   0.005 Phosphatidylglycerophosphate dihexadecanoyl + 0.005 Phosphatidylglycerol dioctadecanoyl + 0.005 Diglucosyl-1,2 dipalmitoylglycerol + 0.005 Monoglucosyl-1,2 dipalmitoylglycerol + 0.005 Phosphatidylglycerophosphate ditetradecanoyl + 0.005 Diglucosyl-1,2 dimyristoylglycerol + 0.005 Monoglucosyl-1,2 dimyristoylglycerol -> Lipid  (cytosol)

71. CDP-diacylglycerol synthetase (n-C14:0), EC 2.7.7.41
   CTP + 1,2-ditetradecanoyl-sn-glycerol 3-phosphate -> PPi + H+ + CDP-1,2-ditetradecanoylglycerol  (cytosol)

72. Phosphatidylglycerol synthase (n-C14:0), EC 2.7.8.5
   CDP-1,2-ditetradecanoylglycerol + Glycerol-3-phosphate -> Phosphatidylglycerophosphate ditetradecanoyl + CMP  (cytosol)

73. RNA transcription
   0.5 CTP + 0.5 UTP + 2 ATP + 0.5 GTP + H2O -> RNA transcription + 2 ADP + 2 Phosphate + PPi  (cytosol)

74. Fatty Acid Biosynthesis (N-C18:0)
   16 NADPH + 15 H+ + Acetoacetyl-ACP + 7 Malonyl-acyl-carrierprotein- -> Octadecanoyl-ACP + 8 H2O + 16 NADP + 7 CO2 + 7 ACP  (cytosol)

75. 1-octadecanoyl-sn-glycerol 3-phosphate O-acyltransferase (n-C18:0), EC 2.3.1.51
   1-octadecanoyl-sn-glycerol 3-phosphate + 2 H+ + Octadecanoyl-ACP -> 1,2-dioctadecanoyl-sn-glycerol 3-phosphate + ACP  (cytosol)

76. CDP-diacylglycerol synthetase (n-C18:0), EC 2.7.7.41
   CTP + 1,2-dioctadecanoyl-sn-glycerol 3-phosphate -> PPi + H+ + CDP-1,2-dioctadecanoylglycerol  (cytosol)

77. Phosphatidylglycerol synthase (n-C18:0), EC 2.7.8.5
   CDP-1,2-dioctadecanoylglycerol + Glycerol-3-phosphate -> Phosphatidylglycerophosphate dioctadecanoyl + CMP  (cytosol)

78. phosphatidylglycerol phosphate phosphatase (n-C18:0), EC 3.1.3.27
   H2O + Phosphatidylglycerophosphate dioctadecanoyl -> Phosphate + H+ + Phosphatidylglycerol dioctadecanoyl  (cytosol)

79. glycerol-3-phosphate acyltransferase (C18:0), EC 2.3.1.15
   H+ + Glycerol-3-phosphate + Octadecanoyl-ACP -> ACP + 1-octadecanoyl-sn-glycerol 3-phosphate  (cytosol)

80. Glycerol-3-Phosphate: Acyl-Coa Acyltransferase (16:0), EC 2.3.1.15
   H+ + Glycerol-3-phosphate + Palmitoyl-CoA -> 1-hexadecanoyl-sn-glycerol 3-phosphate + CoA  (cytosol)

81. 1-hexadecanoyl-sn-glycerol 3-phosphate O-acyltransferase (n-C16:0), EC 2.3.1.51
   1-hexadecanoyl-sn-glycerol 3-phosphate + H+ + Palmitoyl-ACP -> 1,2-dihexadecanoyl-sn-glycerol 3-phosphate + ACP  (cytosol)

82. Phosphatidate phosphatase (n-C16:0), EC 3.1.3.4
   1,2-dihexadecanoyl-sn-glycerol 3-phosphate + H2O -> 1,2-Diacyl-sn-glycerol dihexadecanoyl + Phosphate + H+  (cytosol)

83. palmitoyl-UDP-glucosyltransferase (monoglucosyl)
   UDP-glucose + 1,2-Diacyl-sn-glycerol dihexadecanoyl -> UDP + Monoglucosyl-1,2 dipalmitoylglycerol  (cytosol)

84. palmitoyl-UDP-glucosyltransferase (diglucosyl)
   UDP-glucose + Monoglucosyl-1,2 dipalmitoylglycerol -> UDP + Diglucosyl-1,2 dipalmitoylglycerol  (cytosol)

85. CDP-diacylglycerol synthetase (n-C16:0), EC 2.7.7.41
   CTP + 1,2-dihexadecanoyl-sn-glycerol 3-phosphate -> PPi + H+ + CDP-1,2-dihexadecanoylglycerol  (cytosol)

86. Phosphatidylglycerol synthase (n-C16:0), EC 2.7.8.5
   CDP-1,2-dihexadecanoylglycerol + Glycerol-3-phosphate -> CMP + Phosphatidylglycerophosphate dihexadecanoyl  (cytosol)

87. fatty-acyl-ACP synthase (n-C16:0ACP), mitochondrial
   2 NADPH + H+ + Myristoyl-ACP + Malonyl-acyl-carrierprotein- -> Palmitoyl-ACP + H2O + 2 NADP + CO2 + ACP  (cytosol)

88. L-Aspartate:ammonia ligase (ADP-forming), EC 6.3.1.4
   ATP + NH3 + L-Aspartate -> L-Asparagine + ADP + Phosphate + H+  (cytosol)

89. DNA replication
   dATP + 0.5 dCTP + TTP + 0.5 dGTP + 4 ATP + H2O -> DNA replication + 4 ADP + 4 Phosphate + PPi  (cytosol)

90. Nitrogen:(NAD) oxidoreductase (N2O-forming), EC 1.7.99.6
   H2O + NAD + N2 -> NADH + H+ + Nitrous oxide  (cytosol)

91. Nitric Oxide Reductase [Nad(P), Nitrous Oxide-Forming], EC 1.7.1.14
   Nitrous oxide + H2O + NAD(P)+ -> H+ + 2 NO + NADH-P-OR-NOP  (cytosol)

92. Nitric Oxide,Nad(P)H:Oxygen Oxidoreductase, EC 1.14.12.17
   2 NO + NADH-P-OR-NOP + 2 O2 -> NAD(P)+ + H+ + 2 Nitrate  (cytosol)

93. Cofactor Pool
   0.005 Folate + 0.005 Cl- + 0.005 BIOT + 0.005 PAN + 0.005 Pyridoxol + 0.005 Nicotinamide + 0.005 ABEE + 0.005 Riboflavin + 0.005 Thiamin + 0.005 Co2+ + 0.005 Mn2+ + 0.005 Mg + 0.005 Na+ + 0.005 Ca2+ + 0.005 Fe2+ + 0.005 K+ + 0.005 Acetyl-CoA + 0.0005 CoA + 0.0005 FAD + 0.005 NAD + 0.005 NADH + 0.005 NADP + 0.005 NADPH + 0.005 ATP + 0.005 ADP + 0.5 Phosphate + 0.005 PPi + 0.005 GTP + 0.005 GDP -> Cofactor Pool  (cytosol)

94. Acetyl-Coa Carboxylase (Biotin-Dependent), EC 6.4.1.2
   Carboxybiotin-carboxyl-carrier protein + Acetyl-CoA <-> Holo-[carboxylase] + Malonyl-CoA  (cytosol)
   Genes: cjd:JJD26997_1494 or cjd:JJD26997_0140

95. biotin carboxylase, EC 6.3.4.14
   ATP + H2CO3 + Holo-[carboxylase] <-> ADP + Phosphate + H+ + Carboxybiotin-carboxyl-carrier protein  (cytosol)
   Genes: cjd:JJD26997_0432